One subsystem of AGORA2 Rhodococcus equi ATCC 33707, a genome-scale metabolic model of Rhodococcus equi ATCC 33707, version 2.01: 26 reactions and 28 genes.

reaction | equation | compartment | EC | gene rule | PMID
1-Pyrroline-4-hydroxy-2-carboxylate aminohydrolase (decyclizing) | 1-Pyrroline-4-hydroxy-2-carboxylate + Water + proton <-> 2,5-Dioxopentanoate + Ammonium | cytosol | 3.5.4.22 | g.26854.CDS.4902 | -
N-acetylornithine carbamoyltransferase | N(2)-acetyl-L-ornithine + Carbamoyl phosphate -> N-Acetyl-L-citrulline + hydrogenphosphate | cytosol | 2.1.3.9 | 525370.3.peg.1690 | -
acetylornithine transaminase | N(2)-acetyl-L-ornithine + 2-Oxoglutarate <-> 2-acetamido-5-oxopentanoate + L-glutamate | cytosol | 2.6.1.11 | 525370.3.1686_7.peg | -
glutamate 5-kinase | ATP + L-glutamate -> ADP + L-Glutamate 5-phosphate | cytosol | 2.7.2.11 | 525370.3.4476.peg | -
ornithine transacetylase | N(2)-acetyl-L-ornithine + L-glutamate <-> N-acetyl-L-glutamate(2-) + Ornithine | cytosol | 2.3.1.35 | 525370.3.4836_17.peg | -
acetylglutamate kinase | N-acetyl-L-glutamate(2-) + ATP -> N-acetyl-L-gamma-glutamyl phosphate(3-) + ADP | cytosol | 2.7.2.8 | 525370.3.1687_19_1.peg | -
putative succinylornthine synthesis (hypothetical reaction) | Ornithine + Succinate -> Water + N2-Succinyl-L-ornithine | cytosol | - | - | -
ornithine transaminase | 2-Oxoglutarate + Ornithine -> L-Glutamate 5-semialdehyde + L-glutamate | cytosol | 2.6.1.13 | g.26854.CDS.2736 | -
allophanate hydrolase | Allophanate + Water + 3 proton -> 2 Carbon dioxide + 2 Ammonium | cytosol | 3.5.1.54 | ((g.26854.CDS.1728)) or ((g.26854.CDS.2725) and (g.26854.CDS.2931)) | -
amidase | 4-Guanidinobutanamide + Water -> 4-Guanidinobutanoate + Ammonium | cytosol | 3.5.1.4 | g.26854.CDS.1577 | -
amidase | Water + 2-Phenylacetamide -> Ammonium + phenylacetate | cytosol | 3.5.1.4 | g.26854.CDS.1577 | -
amidase | Acetamide + Water -> Acetate + Ammonium | cytosol | 3.5.1.4 | g.26854.CDS.1577 | -
amidase | Acrylamide + Water -> acrylate + Ammonium | cytosol | 3.5.1.4 | g.26854.CDS.1577 | -
Arginine deiminase | L-arginine + Water -> L-citrulline + Ammonium | cytosol | 3.5.3.6 | ((g.26854.CDS.3212)) or ((g.26854.CDS.3212)) | -
arginine decarboxylase | L-arginine + proton -> agmatinium(2+) + Carbon dioxide | cytosol | 4.1.1.19 | g.26854.CDS.1979 | -
L-Erythro-4-Hydroxyglutamate:2-Oxoglutarate Aminotransferase | 2-Oxoglutarate + erythro-4-hydroxy-L-glutamate(1-) -> 4-hydroxy-2-oxoglutarate(2-) + L-glutamate | cytosol | 2.6.1.1 | g.26854.CDS.3832 or g.26854.CDS.287 or g.26854.CDS.4812 or g.26854.CDS.1525 | -
gamma-glutamyl-gamma aminobutyric acid dehydrogenase | gamma-glutamyl-gamma-butyraldehyde + Water + Nicotinamide adenine dinucleotide phosphate <-> gamma-glutamyl-gamma aminobutyric acid + 2 proton + Nicotinamide adenine dinucleotide phosphate - reduced | cytosol | 1.2.1.- | g.26854.CDS.593 | -
Gamma-glutamyl-gamma aminobutyric acid dehydrogenase, NAD | gamma-glutamyl-gamma-butyraldehyde + Water + Nicotinamide adenine dinucleotide <-> gamma-glutamyl-gamma aminobutyric acid + 2 proton + Nicotinamide adenine dinucleotide - reduced | cytosol | 1.2.1.- | g.26854.CDS.593 | -
methylthioadenosine nucleosidase | 5-Methylthioadenosine + Water -> 5-Methylthio-D-ribose + Adenine | cytosol | 3.2.2.16 | (g.26854.CDS.3740) and (g.26854.CDS.3740) | -
L-ProlineNADP+ 5-oxidoreductase | Nicotinamide adenine dinucleotide phosphate + L-proline <-> 1-Pyrroline-5-carboxylate + 2 proton + Nicotinamide adenine dinucleotide phosphate - reduced | cytosol | 1.5.1.2 | 525370.3.peg.1533 | -
L-ProlineNAD+ 5-Oxidoreductase | Nicotinamide adenine dinucleotide + L-proline -> 1-Pyrroline-5-carboxylate + 2 proton + Nicotinamide adenine dinucleotide - reduced | cytosol | 1.5.1.2, 1.5.99.8 | g.26854.CDS.1289 | -
Proline Dehydrogenase | Flavin adenine dinucleotide oxidized + L-proline -> 1-Pyrroline-5-carboxylate + Flavin adenine dinucleotide reduced + proton | cytosol | 1.5.-.-, 1.5.99.8 | g.26854.CDS.3070 | -
Proline dehydrogenase (trans-4-Hydroxy-L-proline) | trans-4-hydroxy-L-proline + Flavin adenine dinucleotide oxidized <-> L-1-Pyrroline-3-hydroxy-5-carboxylate + Flavin adenine dinucleotide reduced + proton | cytosol | 1.5.99.8 | g.26854.CDS.3070 | -
Succinylarginine dihydrolase | 2 Water + 2 proton + N2-Succinyl-L-arginine -> Carbon dioxide + 2 Ammonium + N2-Succinyl-L-ornithine | cytosol | 2.6.1.69 | g.26854.CDS.3212 | -
N-succinyl-L-citrulline desuccinylase (spontaneous) | Water + N-succinyl-L-citrulline -> L-citrulline + proton + Succinate | cytosol | - | - | -
urease | Water + 2 proton + Urea -> Carbon dioxide + 2 Ammonium | cytosol | 3.5.1.5 | ((g.26854.CDS.435) and (g.26854.CDS.782)) or ((g.26854.CDS.150) and (g.26854.CDS.732) and (g.26854.CDS.469)) or ((g.26854.CDS.874)) | -

Genes: g.26854.CDS.4902, 525370.3.1687_19_1.peg, 525370.3.peg.1690, 525370.3.1686_7.peg, g.26854.CDS.1728, g.26854.CDS.2725, g.26854.CDS.2931, g.26854.CDS.1577, g.26854.CDS.3212, g.26854.CDS.1979, g.26854.CDS.3832, g.26854.CDS.287, g.26854.CDS.4812, g.26854.CDS.1525, g.26854.CDS.593, 525370.3.4476.peg, g.26854.CDS.3740, g.26854.CDS.2736, 525370.3.4836_17.peg, 525370.3.peg.1533, g.26854.CDS.1289, g.26854.CDS.3070, g.26854.CDS.435, g.26854.CDS.782, g.26854.CDS.150, g.26854.CDS.732, g.26854.CDS.469, g.26854.CDS.874

Subsystem: Arginine and proline metabolism